One subsystem of AGORA2 Staphylococcus aureus subsp aureus VC40, a genome-scale metabolic model of Staphylococcus aureus subsp aureus VC40, version 2.01: 3 reactions and 3 genes.

1. L-arabinitol:NADP oxidoreductase, EC 1.1.1.21
   L-arabinitol + NADP+ ⇌ L-arabinose + H+ + NADPH  (cytosol)
   Genes: SAVC_RS08700 or SAVC_RS03390

2. L-ribulose-5-phosphate 3-epimerase, EC 5.1.3.22, 5.-.-.-
   L-Ribulose 5-phosphate ⇌ L-Xylulose 5-phosphate  (cytosol)
   Genes: 1028799.3.1051_38.peg

3. UDPglucoseNAD+ oxidoreductase, EC 1.1.1.22
   H2O + 2 NAD+ + UDPglucose ⇌ 3 H+ + 2 NADH + UDP-D-glucuronate  (cytosol)

Genes: SAVC_RS08700, SAVC_RS03390, 1028799.3.1051_38.peg

Subsystem: Pentose and glucuronate interconversions